One subsystem of AGORA2 Escherichia coli KTE71, a genome-scale metabolic model of Escherichia coli KTE71, version 2.01: 5 reactions and 6 genes.

reaction | equation | compartment | EC | gene rule | PMID
6-phospho-3-hexuloisomerase | D-arabino-6-Phospho-hex-3-ulose <=> D-Fructose 6-phosphate | cytosol | 5.3.1.27 | A1UE_RS02095 or WP_001149591.1 | -
alpha,beta-Dihydroxyethyl-TPP:formaldehyde glycolaldehydetransferase | alpha,beta-Dihydroxyethyl-ThDP + formaldehyde <=> glycerone + H+ + Thiamine diphosphate | cytosol | - | WP_000006797.1 | -
D-Xylulose-5-phosphate:formaldehyde glycolaldehydetransferase | formaldehyde + D-xylulose 5-phosphate(2-) <=> glycerone + Glyceraldehyde 3-phosphate | cytosol | - | WP_000006797.1 | -
formaldehyde dehydrogenase | hydroxymethylglutathione + NAD+ <=> S-formylglutathionate(1-) + H+ + NADH | cytosol | 1.1.1, 1.1.1.284 | A1UE_RS19735 or WP_000842100.1 | -
S-(hydroxymethyl)glutathione:NADP+ oxidoreductase | S-(hydroxymethyl)glutathione(1-) + NADP+ <=> S-formylglutathionate(1-) + H+ + NADPH | cytosol | 1.1.1.284 | WP_000646176.1 or (A1UE_RS19735 or WP_000842100.1) | -

Subsystem: Methane metabolism